A KEGG organism pathway
Organism: Serratia marcescens subsp. marcescens Db11 (Prokaryotes > Bacteria > Enterobacteria > Serratia)
Projected from a reference pathway through KEGG orthologs, so not all of it need apply to this organism.

## Genes
* nudH (SMDB11_3217): nucleoside hydrolase [K08311; EC 3.6.1.-]
* rne (SMDB11_1156): ribonuclease E [K08300; EC 3.1.26.12]
* rhlB (SMDB11_4262): putative ATP-dependent RNA helicase [K03732; EC 5.6.2.7]
* eno (SMDB11_0112): enolase [K01689; EC 4.2.1.11]
* SMDB11_1686: enolase [K01689; EC 4.2.1.11]
* pnp (SMDB11_4545): polynucleotide phosphorylase/polyadenylase [K00962; EC 2.7.7.8]
* rhlE (SMDB11_0577): RNA helicase [K11927; EC 5.6.2.7]
* rnr (SMDB11_4489): exoribonuclease R [K12573; EC 3.1.13.1]
* deaD (SMDB11_4547): ATP-dependent RNA helicase [K05592; EC 5.6.2.7]
* recQ (SMDB11_4296): ATP-dependent DNA helicase [K03654; EC 5.6.2.4]
* rho (SMDB11_4264): transcription termination factor [K03628]
* pfkA (SMDB11_4031): 6-phosphofructokinase I [K00850; EC 2.7.1.11]
* dnaK (SMDB11_0010): chaperone Hsp70, co-chaperone with DnaJ [K04043]
* groEL (SMDB11_4457): chaperone [K04077; EC 5.6.1.7]
* hfq (SMDB11_4482): HF-I, host factor for RNA phage Q beta replication [K03666]
* ppk (SMDB11_2934): polyphosphate kinase, component of RNA degradosome [K00937; EC 2.7.4.1]
* SMDB11_1805: hypothetical protein [K22468; EC 2.7.4.34]
* pcnB (SMDB11_3399): poly(A) polymerase I [K00970; EC 2.7.7.19]

Name of this pathway: RNA degradation - Serratia marcescens subsp. marcescens Db11
KEGG pathway smac03018
Class: Genetic Information Processing > Folding, sorting and degradation
